Cardiolipin Biosynthesis CL(12:0/15:0/15:1(9Z)/26:1(11Z)) (PW006854)

Organism: Saccharomyces cerevisiae S288C
Source: YMDB

Proteins
Probable 1-acyl-sn-glycerol-3-phosphate acyltransferase (SLC1, YDL052C, P33333); Glycerol-3-phosphate O-acyltransferase 1 (GPT1, YBL011W, P32784); Glycerol-3-phosphate O-acyltransferase 2 (GPT2, YKR067W, P36148); Lysophospholipid acyltransferase (ALE1, YOR175C, Q08548); CDP-diacylglycerol--glycerol-3-phosphate 3-phosphatidyltransferase (PGS1, YCL004W, P25578); Phosphatidate cytidylyltransferase (CDS1, YBR029C, P38221); Cardiolipin synthase (CRD1, YDL142C, Q07560); Lipase 5 (TGL5, YOR081C, Q12043); Lipase 4 (TGL4, YKR089C, P36165); Phosphatidylglycerophosphatase GEP4, mitochondrial (GEP4, YHR100C, P38812); Taz1p (N1NWI7); Cld1p (N1P9W4); Mitochondrial distribution and morphology protein 35 (MDM35, YKL053C-A, O60200); Mitochondrial distribution and morphology protein 10 (MDM10, YAL010C, P18409); Maintenance of mitochondrial morphology protein 1 (MMM1, YLL006W, P41800); Mitochondrial distribution and morphology protein 34 (MDM34, YGL219C, P53083); Phosphatidate cytidylyltransferase, mitochondrial (TAM41, YGR046W, P53230); Protein UPS1, mitochondrial (UPS1, YLR193C, Q05776); Lysophosphatidic acid:oleoyl-CoA acyltransferase 1 (LOA1, YPR139C, Q06508); Mitochondrial distribution and morphology protein 12 (MDM12, YOL009C, Q92328)

Metabolites
Coenzyme A; Glycerol 3-phosphate; Pyrophosphate; LPA(16:0/0:0); Cytidine triphosphate; Palmityl-CoA; Dihydroxyacetone phosphate; Cytidine monophosphate; NADPH; NADP; hexadec-2-enoyl-CoA; palmitoyl-CoA; hydron; water; phosphate; PA(16:0/16:1(9Z)); CL(12:0/15:0/15:1(9Z)/26:1(11Z)); 1-MLCL(0:0/12:0/15:0/15:1(9Z)); 2-MLCL(12:0/15:0/15:1(9Z)/0:0); CDP-DG(12:0/15:0); CDP-DG(15:1(9Z)/26:1(11Z)); PA(12:0/15:0); PGP(16:0/16:0); PG(16:0/16:0); Glycerone phosphate

Reactions of these enzymes among the pathway's metabolites
1. PA(12:0/15:0) + Hydrogen Ion + Cytidine triphosphate => Pyrophosphate + CDP-DG(12:0/15:0); enzyme: Phosphatidate cytidylyltransferase (CDS1), Phosphatidate cytidylyltransferase, mitochondrial (TAM41)
2. CDP-DG(12:0/15:0) + Glycerol 3-phosphate => PGP(16:0/16:0) + Hydrogen Ion + Cytidine monophosphate; enzyme: CDP-diacylglycerol--glycerol-3-phosphate 3-phosphatidyltransferase (PGS1)
3. PGP(16:0/16:0) + water => phosphate + PG(16:0/16:0); enzyme: Phosphatidylglycerophosphatase GEP4, mitochondrial (GEP4)
4. PG(16:0/16:0) + CDP-DG(15:1(9Z)/26:1(11Z)) => Cytidine monophosphate + Hydrogen Ion + CL(12:0/15:0/15:1(9Z)/26:1(11Z)); enzyme: Cardiolipin synthase (CRD1)
5. CL(12:0/15:0/15:1(9Z)/26:1(11Z)) => 1-MLCL(0:0/12:0/15:0/15:1(9Z)); enzyme: Cld1p (N1P9W4)
6. 2-MLCL(12:0/15:0/15:1(9Z)/0:0) => CL(12:0/15:0/15:1(9Z)/26:1(11Z)); enzyme: Taz1p (N1NWI7)